Biotin metabolism in Saccharomyces cerevisiae S288C
Subsystem of ecYeastGEM_LpH (SysBioChalmers/workshops), a genome-scale metabolic model of Saccharomyces cerevisiae S288C. It holds 14 reactions and 8 genes.

- acetyl-CoA + ATP + bicarbonate + 0.00022584 prot_P48445 + 8.5022e-06 prot_Q00955 → ADP + H+ + malonyl-CoA + phosphate in the cytoplasm. acetyl-CoA carboxylase, reaction (No1), encoded by BPL1 [YDL141W] and ACC1 [YNR016C].
- acetyl-ACP [mitochondrion] + carboxyacetyl-ACP [mitochondrion] + H+ [mitochondrion] + 5.0413e-07 prot_P32463 [cytoplasm] + 5.0413e-07 prot_P39525 [cytoplasm] → carbon dioxide [mitochondrion] + ACP1 [mitochondrion] + acetoacetyl-ACP [mitochondrion]. B-ketoacyl-ACP synthase (acetoacetyl-ACP) (No1), encoded by CEM1 [YER061C] and ACP1 [YKL192C].
- H+ [mitochondrion] + NADPH [mitochondrion] + acetoacetyl-ACP [mitochondrion] + 2.3641e-06 prot_P35731 [cytoplasm] → NADP(+) [mitochondrion] + 3-hydroxybutanoyl-ACP [mitochondrion]. 3-oxoacyl-ACP reductase (3-hydroxybutanoyl-ACP) (No1), encoded by OAR1 [YKL055C].
- carboxyacetyl-ACP [mitochondrion] + H+ [mitochondrion] + butanoyl-ACP [mitochondrion] + 5.0413e-07 prot_P32463 [cytoplasm] + 5.0413e-07 prot_P39525 [cytoplasm] → carbon dioxide [mitochondrion] + ACP1 [mitochondrion] + 3-oxo-hexanoyl-ACP [mitochondrion]. B-ketoacyl-ACP synthase (3-oxo-hexanoyl-ACP) (No1), encoded by CEM1 [YER061C] and ACP1 [YKL192C].
- H+ [mitochondrion] + NADPH [mitochondrion] + 3-oxo-hexanoyl-ACP [mitochondrion] + 2.3641e-06 prot_P35731 [cytoplasm] → NADP(+) [mitochondrion] + 3-hydroxyhexanoyl-ACP [mitochondrion]. 3-oxoacyl-ACP reductase (3-hydroxyhexanoyl-ACP) (No1), encoded by OAR1 [YKL055C].
- carboxyacetyl-ACP [mitochondrion] + H+ [mitochondrion] + hexanoyl-ACP [mitochondrion] + 5.0413e-07 prot_P32463 [cytoplasm] + 5.0413e-07 prot_P39525 [cytoplasm] → carbon dioxide [mitochondrion] + ACP1 [mitochondrion] + 3-oxo-octanoyl-ACP [mitochondrion]. B-ketoacyl-ACP synthase (3-oxo-octanoyl-ACP) (No1), encoded by CEM1 [YER061C] and ACP1 [YKL192C].
- H+ [mitochondrion] + NADPH [mitochondrion] + 3-oxo-octanoyl-ACP [mitochondrion] + 2.3641e-06 prot_P35731 [cytoplasm] → NADP(+) [mitochondrion] + 3-hydroxyoctanoyl-ACP [mitochondrion]. 3-oxoacyl-ACP reductase (3-hydroxyoctanoyl-ACP) (No1), encoded by OAR1 [YKL055C].
- 8-amino-7-oxononanoate + S-adenosyl-L-methionine + 0.23148 prot_P50277 → 7,8-diaminononanoate + S-adenosyl-4-methylthio-2-oxobutanoate in the cytoplasm. adenosylmethionine-8-amino-7-oxononanoate transaminase (No1), encoded by BIO3 [YNR058W].
- 7,8-diaminononanoate + ATP + carbon dioxide + 0.19841 prot_P53630 → ADP + dethiobiotin + 3 H+ + phosphate in the cytoplasm. dethiobiotin synthase (No1), encoded by BIO4 [YNR057C].
- dethiobiotin + polysulphur + 0.50505 prot_P32451 → biotin + 2 H+ in the cytoplasm. biotin synthase (No1), encoded by BIO2 [YGR286C].
- ATP + biotin + H+ + 6.1728e-10 prot_P48445 → biotinyl-5'-AMP + diphosphate in the cytoplasm. biotin-[acetyl-CoA-carboxylase] ligase (No1), encoded by BPL1 [YDL141W].
- biotin + 2 H+ + 0.50505 prot_P32451 → dethiobiotin + polysulphur in the cytoplasm. biotin synthase (reversible) (No1), encoded by BIO2 [YGR286C].
- ADP + dethiobiotin + 3 H+ + phosphate + 0.19841 prot_P53630 → 7,8-diaminononanoate + ATP + carbon dioxide in the cytoplasm. dethiobiotin synthase (reversible) (No1), encoded by BIO4 [YNR057C].
- 7,8-diaminononanoate + S-adenosyl-4-methylthio-2-oxobutanoate + 0.23148 prot_P50277 → 8-amino-7-oxononanoate + S-adenosyl-L-methionine in the cytoplasm. adenosylmethionine-8-amino-7-oxononanoate transaminase (reversible) (No1), encoded by BIO3 [YNR058W].